One subsystem of Latilactobacillus_curvatus_ELA214388__testmultiplegenomes.RAST.fbamodel (TheMEMOLab/SalmonMicrobialGenomeAtlas_SMGA), a genome-scale metabolic model of Latilactobacillus curvatus: 10 reactions and 9 genes.
The model file names no subsystems; reactions are grouped by the subsystem or pathway that their identifiers have in BiGG, VMH, KEGG or MetaCyc, so a group may be only a fragment of its pathway.

reaction | equation | compartment | EC | gene rule | PMID
Mevalonate NADP plus oxidoreductase CoA acylating | 2 NADPH + 2 H+ + HMG-CoA → 2 NADP + CoA + Mevalonic acid | cytosol_0 | 1.1.1.34 | Latilactobacillus_curvatus_ELA214388__testmultiplegenomes.RAST.CDS.119 | -
ATP:(R)-mevalonate 5-phosphotransferase | ATP + Mevalonic acid → ADP + H+ + 5-phosphomevalonate | cytosol_0 | 2.7.1.36 | Latilactobacillus_curvatus_ELA214388__testmultiplegenomes.RAST.CDS.650 | -
ATP:(R)-5-phosphomevalonate phosphotransferase | ATP + H+ + 5-phosphomevalonate → ADP + 5-diphosphomevalonate | cytosol_0 | 2.7.4.2 | Latilactobacillus_curvatus_ELA214388__testmultiplegenomes.RAST.CDS.648 | -
ATP R 5 diphosphomevalonate carboxy lyase adding ATP isopentenyl diphosphate forming | ATP + 5-diphosphomevalonate → ADP + Phosphate + CO2 + Isopentenyldiphosphate | cytosol_0 | 4.1.1.33 | Latilactobacillus_curvatus_ELA214388__testmultiplegenomes.RAST.CDS.649 | -
Isopentenyl-diphosphate delta3-delta2-isomerase | Isopentenyldiphosphate ⇌ DMAPP | cytosol_0 | 5.3.3.2 | Latilactobacillus_curvatus_ELA214388__testmultiplegenomes.RAST.CDS.647 | -
Dimethylallyl-diphosphate:isopentenyl-diphosphate | Isopentenyldiphosphate + DMAPP → PPi + Geranyldiphosphate + H+ | cytosol_0 | 2.5.1.1 | unknown gene | -
Geranyl-diphosphate:isopentenyl-diphosphate geranyltrans-transferase | Isopentenyldiphosphate + Geranyldiphosphate → PPi + H+ + Farnesyldiphosphate | cytosol_0 | 2.5.1.10 | Latilactobacillus_curvatus_ELA214388__testmultiplegenomes.RAST.CDS.983 | -
(2E,6E)-farnesyl-diphosphate:isopentenyl-diphosphate farnesyltranstransferase (adding 4 isopentenyl units) | 4 Isopentenyldiphosphate + Farnesyldiphosphate → 4 PPi + 4 H+ + all-trans-Heptaprenyl diphosphate | cytosol_0 | 2.5.1.30 | Latilactobacillus_curvatus_ELA214388__testmultiplegenomes.RAST.CDS.1968 or Latilactobacillus_curvatus_ELA214388__testmultiplegenomes.RAST.CDS.1967 | -
2E 6E farnesyl diphosphate isopentenyl diphosphate cistransferase adding 8 isopentenyl units | trans,trans,cis-Geranylgeranyl diphosphate + 7 Isopentenyldiphosphate → 7 H+ + Bactoprenyl diphosphate + 7 PPi | cytosol_0 | 2.5.1.31 | unknown gene | -
ATP 4 Cytidine 5 diphospho 2 C methyl D erythritol 2 phosphotransferase | ATP + 4--cytidine5-diphospho-2-C-methyl-D-erythritol → ADP + H+ + 2-phospho-4--cytidine5-diphospho-2-C-methyl-D-erythritol | cytosol_0 | 2.7.1.148 | Latilactobacillus_curvatus_ELA214388__testmultiplegenomes.RAST.CDS.2026 | -

Subsystem: Terpenoid backbone biosynthesis